One subsystem of blankName (saracardoso/Metabolic_Models), a genome-scale metabolic model of Homo sapiens: 4034 reactions and 586 genes (part 14 of 21).

2623. MAR00734
   PC-LD pool [cytosol] → PC-LD pool [Golgi apparatus] Closed in the default model.

2624. Transport of Phosphatidylcholine
   PC-LD pool [cytosol] → PC-LD pool [extracellular]

2625. Phosphatidylcholine Scramblase
   PC-LD pool [cytosol] → PC-LD pool [nucleus] Closed in the default model.

2626. Fatty Acid Transport via Diffusion, EC 1.14.99.1
   Phytanate [extracellular] ⇌ Phytanate [cytosol]

2627. Phosphate Transport, Endoplasmic Reticulum
   Pi [endoplasmic reticulum] → Pi [cytosol]
   Genes: SLC37A4
   Evidence: PMID 11879177 Closed in the default model.

2628. Phosphate Transporter, Peroxisome, EC 2.4.1.198
   Pi [cytosol] ⇌ Pi [peroxisome]

2629. Transport of Pristanal, Peroxisomal
   2(S)-pristanal [peroxisome] ⇌ 2(S)-pristanal [cytosol]

2630. Transport of Pristanic Acid, Peroxisomal, EC 1.13.11.27
   pristanic acid [peroxisome] → pristanic acid [cytosol] Closed in the default model.

2631. Transport (ATP-Dependent) into Extracellular Space
   ATP [cytosol] + H2O [cytosol] + pristanic acid [cytosol] → ADP [cytosol] + H+ [cytosol] + Pi [cytosol] + pristanic acid [extracellular]
   Evidence: PMID 9831619, 5555776, 23104810

2632. Fatty Acid Retinol Efflux
   retinyl-ester [cytosol] → retinyl-ester [extracellular]
   Evidence: PMID 1503811

2633. Fatty Acid Retinol Efflux (9-Cis)
   Fatty Acid 9-Cis-Retinol [cytosol] → Fatty Acid 9-Cis-Retinol [extracellular]
   Evidence: PMID 1503811 Closed in the default model.

2634. Ser/Thr Transport (from Golgi to Lysosome)
   Protein-Linked Serine Or Threonine Residue (O-Glycosylation Site) [Golgi apparatus] → Protein-Linked Serine Or Threonine Residue (O-Glycosylation Site) [lysosome]
   Evidence: PMID 10811962, 11161786 Closed in the default model.

2635. Bile Acid Intracellular Transport, EC 3.2.1.26
   taurocholate [peroxisome] → taurocholate [cytosol] Closed in the default model.

2636. Bile Acid Intracellular Transport
   taurochenodeoxycholate [peroxisome] → taurochenodeoxycholate [cytosol] Closed in the default model.

2637. Thiamine Diphosphate Transport in via Anion Antiport, Mitochondria
   2 H2O [mitochondria] + thiamin-PP [cytosol] → 2 H2O [cytosol] + thiamin-PP [mitochondria]
   Evidence: PMID 12014993

2638. Thiamine Triphosphate Transport in via Anion Antiport
   3 H2O [extracellular] + thiamin-PPP [cytosol] → 3 H2O [cytosol] + thiamin-PPP [extracellular]
   Genes: SLC19A1
   Evidence: PMID 10542220, 14770311 Closed in the default model.

2639. Fatty Acid Intracellular Transport
   (5Z,8Z,11Z,14Z,17Z)-eicosapentaenoyl-CoA [cytosol] ⇌ (5Z,8Z,11Z,14Z,17Z)-eicosapentaenoyl-CoA [peroxisome]

2640. 27 Hydroxy Cholesterol Transport
   26-hydroxycholesterol [endoplasmic reticulum] → 26-hydroxycholesterol [mitochondria] Closed in the default model.

2641. Transport of 26-Hydroxycholesterol, Intracellular
   26-hydroxycholesterol [mitochondria] → 26-hydroxycholesterol [cytosol] Closed in the default model.

2642. Transport of 26-Hydroxycholesterol, Extracellular Space, within Lipoproteins
   26-hydroxycholesterol [cytosol] → 26-hydroxycholesterol [extracellular]
   Evidence: PMID 10998465

2643. 24 Trihydroxy Cholesterol Transport, EC 6.2.1.7
   cholest-5-ene-3beta,7alpha,24(S)-triol [endoplasmic reticulum] → cholest-5-ene-3beta,7alpha,24(S)-triol [cytosol] Closed in the default model.

2644. 24 Trihydroxy Cholesterol Transport, EC 6.2.1.7
   cholest-5-ene-3beta,7alpha,24(S)-triol [cytosol] → cholest-5-ene-3beta,7alpha,24(S)-triol [extracellular] Closed in the default model.

2645. 25 Trihydroxy Cholesterol Transport, EC 6.2.1.7
   cholest-5-ene-3beta,7alpha,25-triol [endoplasmic reticulum] → cholest-5-ene-3beta,7alpha,25-triol [cytosol] Closed in the default model.

2646. 25 Trihydroxy Cholesterol Transport, EC 6.2.1.7
   cholest-5-ene-3beta,7alpha,25-triol [cytosol] → cholest-5-ene-3beta,7alpha,25-triol [extracellular] Closed in the default model.

2647. 27 Trihydroxy Cholesterol Transport
   cholest-5-ene-3beta,7alpha,27-triol [endoplasmic reticulum] → cholest-5-ene-3beta,7alpha,27-triol [cytosol] Closed in the default model.

2648. 27 Trihydroxy Cholesterol Transport
   cholest-5-ene-3beta,7alpha,27-triol [cytosol] → cholest-5-ene-3beta,7alpha,27-triol [extracellular] Closed in the default model.

2649. Transport Reaction
   arachidonate [lysosome] → arachidonate [endoplasmic reticulum]
   Evidence: PMID 11023036, 12739169, 12856180, 12883891, 1554704, 18021224, 4553030, 793184, 8725559, 8781017 Closed in the default model.

2650. Transport Reaction
   palmitate [lysosome] → palmitate [endoplasmic reticulum]
   Evidence: PMID 11023036, 12739169, 12856180, 12883891, 1554704, 18021224, 4553030, 793184, 8725559, 8781017 Closed in the default model.

2651. Solute Carrier Family 27 (Fatty Acid Transporter), Member 5 Tcdb:4.C.1.1.5 Tcdb:4.C.1.1.8
   stearidonic acid [lysosome] → stearidonic acid [endoplasmic reticulum]
   Genes: SLC27A5
   Evidence: PMID 11023036, 12739169, 12856180, 12883891, 1554704, 18021224, 4553030, 793184, 8725559, 8781017 Closed in the default model.

2652. Vesicular Transport
   linoleate [lysosome] → linoleate [endoplasmic reticulum]
   Evidence: PMID 11023036, 12739169, 12856180, 12883891, 1554704, 18021224, 4553030, 793184, 8725559, 8781017 Closed in the default model.

2653. Postulated Transport Reaction
   choloyl-CoA [endoplasmic reticulum] ⇌ choloyl-CoA [cytosol]
   Evidence: PMID 10884298, 6469982

2654. MAR01656
   choloyl-CoA [cytosol] → choloyl-CoA [peroxisome]
   Evidence: PMID 10884298, 6469982 Closed in the default model.

2655. MAR07758
   choloyl-CoA [cytosol] + H+ [inner mitochondria] → choloyl-CoA [mitochondria] + H+ [mitochondria]
   Genes: DBI

2656. Postulated Transport Reaction
   25(R)DHCA-CoA [endoplasmic reticulum] + ATP [endoplasmic reticulum] + H2O [endoplasmic reticulum] → 25(R)DHCA-CoA [peroxisome] + ADP [endoplasmic reticulum] + H+ [endoplasmic reticulum] + Pi [endoplasmic reticulum]
   Evidence: PMID 12543708, 17034878 Closed in the default model.

2657. Vesicular Transport
   ATP [peroxisome] + H2O [peroxisome] + taurocholate [peroxisome] → ADP [peroxisome] + H+ [peroxisome] + Pi [peroxisome] + taurocholate [extracellular]
   Evidence: PMID 12663868, 14716480, 15209530, 15297262, 1599411, 17416343, 9068608 Closed in the default model.

2658. Vesicular Transport
   ATP [peroxisome] + H2O [peroxisome] + taurochenodeoxycholate [peroxisome] → ADP [peroxisome] + H+ [peroxisome] + Pi [peroxisome] + taurochenodeoxycholate [extracellular]
   Evidence: PMID 15297262, 17416343 Closed in the default model.

2659. Vesicular Transport, EC 3.1.1.13
   gamma-linolenate [lysosome] → gamma-linolenate [endoplasmic reticulum]
   Evidence: PMID 11023036, 12739169, 12856180, 12883891, 1554704, 18021224, 4553030, 793184, 8725559, 8781017 Closed in the default model.

2660. Vesicular Transport, EC 3.1.1.13
   oleate [lysosome] → oleate [endoplasmic reticulum]
   Evidence: PMID 11023036, 12739169, 12856180, 12883891, 1554704, 18021224, 4553030, 793184, 8725559, 8781017 Closed in the default model.

2661. Vesicular Transport, EC 3.1.1.13
   palmitolate [lysosome] → palmitolate [endoplasmic reticulum]
   Evidence: PMID 11023036, 12739169, 12856180, 12883891, 1554704, 18021224, 4553030, 793184, 8725559, 8781017 Closed in the default model.

2662. Vesicular Transport
   linolenate [lysosome] → linolenate [endoplasmic reticulum]
   Evidence: PMID 11023036, 12739169, 12856180, 12883891, 1554704, 18021224, 4553030, 793184, 8725559, 8781017 Closed in the default model.

2663. Vesicular Transport
   dihomo-gamma-linolenate [lysosome] → dihomo-gamma-linolenate [endoplasmic reticulum]
   Evidence: PMID 11023036, 12739169, 12856180, 12883891, 1554704, 18021224, 4553030, 793184, 8725559, 8781017 Closed in the default model.

2664. Free Diffusion, EC 4.2.1.1
   formaldehyde [extracellular] ⇌ formaldehyde [cytosol]
   Evidence: PMID 10938543, 11493685, 12713833, 12747791, 14640555, 17259996, 17504134, 17826101, 7011879, 7672338

2665. MAR08532
   formaldehyde [cytosol] → formaldehyde [mitochondria] Closed in the default model.

2666. MAR03867
   formaldehyde [cytosol] → formaldehyde [peroxisome] Closed in the default model.

2667. MAR08531
   formaldehyde [cytosol] → formaldehyde [lysosome] Closed in the default model.

2668. Facilitated Diffusion, EC 4.2.1.1
   Pi [cytosol] → Pi [extracellular]
   Evidence: PMID 10938543, 11493685, 12713833, 12747791, 14640555, 17259996, 17504134, 17826101, 7011879, 7672338 Closed in the default model.

2669. Postulated Transport Reaction, EC 2.3.1.86
   palmitoleoyl-CoA [cytosol] → palmitoleoyl-CoA [mitochondria] Closed in the default model.

2670. Utilized Transport
   gamma-linolenoyl-CoA [cytosol] ⇌ gamma-linolenoyl-CoA [endoplasmic reticulum]
   Evidence: PMID 10049700, 10574970, 11389679, 11557028, 11564694, 12824232, 12930836, 14574404, 16288981, 911815

2671. Utilized Transport
   dihomo-gamma-linolenoyl-CoA [cytosol] ⇌ dihomo-gamma-linolenoyl-CoA [endoplasmic reticulum]
   Evidence: PMID 10049700, 10574970, 11389679, 11557028, 11564694, 12824232, 12930836, 14574404, 16288981, 911815

2672. Phosphate Transport In/Out via Na+ Symporter
   1.5 Na+ [extracellular] + Pi [extracellular] ⇌ 1.5 Na+ [cytosol] + Pi [cytosol]
   Genes: SLC20A1 or SLC20A2
   Evidence: PMID 12759754

2673. Transport of Acetylcarnitine from Peroxisomes to Cytosol
   O-acetylcarnitine [peroxisome] → O-acetylcarnitine [cytosol]
   Genes: SLC25A20
   Evidence: PMID 11257506 Closed in the default model.

2674. O-Acetylcarnintine Transport into Mitochondria via Diffusion, EC 3.1.3.2
   O-acetylcarnitine [cytosol] ⇌ O-acetylcarnitine [mitochondria]
   Genes: SLC25A20
   Evidence: PMID 14598172, 977593

2675. Transport of O-Acetylcarnitine
   Na+ [cytosol] + O-acetylcarnitine [cytosol] ⇌ Na+ [extracellular] + O-acetylcarnitine [extracellular]
   Genes: SLC22A5

2676. Transport of Acetyl Carnitine
   O-acetylcarnitine [extracellular] → O-acetylcarnitine [cytosol] Closed in the default model.

2677. Transport of Dimethylnonanoylcarnitine from Peroxisomes to Cytosol
   4,8-dimethylnonanoylcarnitine [peroxisome] → 4,8-dimethylnonanoylcarnitine [cytosol]
   Genes: SLC25A20 Closed in the default model.

2678. Transport of Docosapentenoylcoa into Peroxisomes.
   (4Z,7Z,10Z,13Z,16Z)-docosapentaenoyl-CoA [cytosol] + ATP [cytosol] + H2O [cytosol] → (4Z,7Z,10Z,13Z,16Z)-docosapentaenoyl-CoA [peroxisome] + ADP [cytosol] + H+ [cytosol] + Pi [cytosol]
   Genes: ABCD1 and ABCD2
   Evidence: PMID 18854420

2679. Transport of 13-Docosenoylcoa into Peroxisomes
   ATP [cytosol] + H2O [cytosol] + 13-Docosenoyl Coenzyme A [cytosol] → ADP [cytosol] + H+ [cytosol] + Pi [cytosol] + 13-Docosenoyl Coenzyme A [peroxisome]
   Genes: ABCD1 and ABCD2
   Evidence: PMID 18854420

2680. Transport of Behenoylcoa into Peroxisomes
   ATP [cytosol] + docosanoyl-CoA [cytosol] + H2O [cytosol] → ADP [cytosol] + docosanoyl-CoA [peroxisome] + H+ [cytosol] + Pi [cytosol]
   Genes: ABCD1 and ABCD2
   Evidence: PMID 18854420

2681. Transport of Nervonylcoa into Peroxisomes
   (15Z)-tetracosenoyl-CoA [cytosol] + ATP [cytosol] + H2O [cytosol] → (15Z)-tetracosenoyl-CoA [peroxisome] + ADP [cytosol] + H+ [cytosol] + Pi [cytosol]
   Genes: ABCD1 and ABCD2
   Evidence: PMID 18854420

2682. Transport of Phytanoylcoa from Cytosol to Peroxisomes.
   ATP [cytosol] + H2O [cytosol] + phytanoyl-CoA [cytosol] → ADP [cytosol] + H+ [cytosol] + phytanoyl-CoA [peroxisome] + Pi [cytosol]
   Genes: ABCD3
   Evidence: PMID 11356164 Closed in the default model.

2683. Transport of Stearidonylcoa into Peroxisomes.
   (6Z,9Z,12Z,15Z)-octadecatetraenoyl-CoA [cytosol] + ATP [cytosol] + H2O [cytosol] → ADP [cytosol] + H+ [cytosol] + Pi [cytosol] + (6Z,9Z,12Z,15Z)-octadecatetraenoyl-CoA [peroxisome]
   Genes: ABCD1

2684. Transport of Alanylalanine by the Apical Pept1 Amino Acid Transporters
   H+ [extracellular] + D-alanyl-D-alanine [extracellular] → H+ [cytosol] + D-alanyl-D-alanine [cytosol]
   Genes: SLC15A1
   Evidence: PMID 7858848, 14965252, 14977407, 10330047 Closed in the default model.

2685. Transport of L-Carnosine by the Apical Pept1 Amino Acid Transporters
   H+ [extracellular] + carnosine [extracellular] → carnosine [cytosol] + H+ [cytosol]
   Genes: SLC15A1
   Evidence: PMID 7858848, 14965252, 14977407, 10330047 Closed in the default model.

2686. Transport of Carnosine
   carnosine [extracellular] ⇌ carnosine [cytosol]

2687. Transport of Glycyl-Glycine by the Apical Pept1 Amino Acid Transporters
   Glycyl-Glycine [extracellular] → Glycyl-Glycine [cytosol]
   Genes: SLC15A1
   Evidence: PMID 7858848, 14965252, 14977407, 10330047 Closed in the default model.

2688. Hydrolysis of Glycylycine for Uptake
   H2O + Glycyl-Glycine → 2 glycine  (cytosol)
   Genes: CNDP2 or CNDP1
   Evidence: PMID 6993048, 4652039, 4919261, 20178671, 12473676 Closed in the default model.

2689. Transport of Glycylphenylalanine by the Apical Pept1 Amino Acid Transporters
   H+ [extracellular] + Glycyl-Phenylalanine [extracellular] → H+ [cytosol] + Glycyl-Phenylalanine [cytosol]
   Genes: SLC15A1
   Evidence: PMID 7858848, 14965252, 14977407, 10330047 Closed in the default model.

2690. Transport of Glycylsarcosine by the Apical Pept1 Amino Acid Transporters
   H+ [extracellular] + Glycylsarcosine [extracellular] → H+ [cytosol] + Glycylsarcosine [cytosol]
   Genes: SLC15A1
   Evidence: PMID 7858848, 14965252, 14977407, 10330047

2691. Transport of L-Histidine by Hpt3 Or Hpt4 Peptide Transporters
   H+ [lysosome] + histidine [lysosome] → H+ [cytosol] + histidine [cytosol]
   Genes: SLC15A3 or SLC15A4
   Evidence: PMID 16289537, 12905028, 17681807

2692. Transport of Leucylglycine by the Apical Pept1 Amino Acid Transporters
   H+ [extracellular] + Leucyl-Glycine [extracellular] → H+ [cytosol] + Leucyl-Glycine [cytosol]
   Genes: SLC15A1
   Evidence: PMID 7858848, 14965252, 14977407, 10330047 Closed in the default model.

2693. Hydrolysis of Leucylglycine
   H2O + Leucyl-Glycine → glycine + leucine  (cytosol) Closed in the default model.

2694. Efflux of Alpha-Tocopherol into the Lyphatics in Chylomicrons
   alpha-tocopherol [cytosol] + ATP [cytosol] + H2O [cytosol] → ADP [cytosol] + alpha-tocopherol [extracellular] + H+ [cytosol] + Pi [cytosol]
   Genes: ABCA1
   Evidence: PMID 15213020, 17320165 Closed in the default model.

2695. Transport of 3Aib_D into Mitochondria
   D-3-amino-isobutanoate [cytosol] ⇌ D-3-amino-isobutanoate [mitochondria]

2696. Diffusion of S-Adenosyl-L-Homocysteine
   SAH [mitochondria] ⇌ SAH [cytosol]
   Evidence: PMID 8283303

2697. Transport of Q10
   ubiquinone [extracellular] ⇌ ubiquinone [cytosol]

2698. Transport of dATP into Mitochondria
   dATP [cytosol] → dATP [mitochondria]
   Evidence: PMID 16816105, 17403938 Closed in the default model.

2699. Transport of dCTP into Mitochondria
   dCTP [cytosol] → dCTP [mitochondria]
   Evidence: PMID 16816105, 17403938 Closed in the default model.

2700. Transport of dGTP into Mitochondria
   dGTP [cytosol] → dGTP [mitochondria]
   Evidence: PMID 16816105, 17403938 Closed in the default model.

2701. Transport of Dihydroxyacetone Phosphate into Cytosol
   DHAP [mitochondria] → DHAP [cytosol] Closed in the default model.

2702. MAR04393
   DHAP [cytosol] → DHAP [peroxisome]
   Evidence: PMID 17045662 Closed in the default model.

2703. Transport of dTTP into Mitochondria
   dTTP [cytosol] → dTTP [mitochondria]
   Evidence: PMID 16816105, 17403938 Closed in the default model.

2704. Acid Phosphatase (FMN), Extracellular
   H2O + FMN → Pi + riboflavin  (extracellular)
   Genes: ACP1 or ALPI Closed in the default model.

2705. MAR06505
   riboflavin [cytosol] ⇌ riboflavin [extracellular]

2706. MAR08730
   ATP [cytosol] + H2O [cytosol] + riboflavin [extracellular] → ADP [cytosol] + H+ [cytosol] + Pi [cytosol] + riboflavin [cytosol]
   Genes: SLC52A3 Closed in the default model.

2707. Secretion of Riboflavin
   ATP [cytosol] + H2O [cytosol] + riboflavin [cytosol] → ADP [cytosol] + H+ [cytosol] + Pi [cytosol] + riboflavin [extracellular]
   Genes: SLC52A1 or SLC52A2
   Evidence: PMID 21854757, 20463145 Closed in the default model.

2708. K Transport
   H+ [cytosol] + K+ [extracellular] → H+ [extracellular] + K+ [cytosol] Closed in the default model.

2709. Transport of NAD into Mitochondria
   NAD+ [cytosol] → NAD+ [mitochondria] Closed in the default model.

2710. (R)-Pantetheine Amidohydrolase
   H2O + pantetheine → pantothenate + cysteamine  (extracellular) Closed in the default model.

2711. Cysteamine:Oxygen Oxidoreductase, Extracellular
   O2 + cysteamine → H+ + hypotaurine  (extracellular) Closed in the default model.

2712. MAR04721
   Na+ [extracellular] + pantothenate [extracellular] → Na+ [cytosol] + pantothenate [cytosol]
   Genes: SLC5A6
   Evidence: PMID 10334869, 12603856, 17024033, 9516450

2713. Release of Pantothenate
   pantothenate [cytosol] → pantothenate [extracellular]
   Evidence: PMID 21749321

2714. MAR08930
   ATP [cytosol] + H2O [cytosol] + 2 Na+ [extracellular] + pantothenate [extracellular] → ADP [cytosol] + H+ [cytosol] + 2 Na+ [cytosol] + pantothenate [cytosol] + Pi [cytosol]
   Genes: SLC5A6

2715. MAR09607
   2 Na+ [extracellular] + pantothenate [extracellular] → 2 Na+ [cytosol] + pantothenate [cytosol]
   Genes: SLC5A6

2716. Pantothenate Sodium Symporter Ii
   ATP [cytosol] + H2O [cytosol] + Na+ [extracellular] + pantothenate [extracellular] → ADP [cytosol] + H+ [cytosol] + Na+ [cytosol] + pantothenate [cytosol] + Pi [cytosol]
   Genes: SLC5A6
   Evidence: PMID 10329687, 10334869, 12646417, 15561972, 9516450

2717. Transport of (R)-Pantothenate
   pantothenate [extracellular] → pantothenate [cytosol] Closed in the default model.

2718. Diphopshate Transporter, Mitochondrial
   PPi [cytosol] → PPi [mitochondria] Closed in the default model.

2719. Phosphopantetheine Adenylyltransferase, Extracellular
   ATP + H+ + phosphopantetheine → PPi + dephospho-CoA  (extracellular) Closed in the default model.

2720. Transport of Ubiquinol into Lymph
   ubiquinol [cytosol] ⇌ ubiquinol [extracellular]
   Evidence: PMID 17482886

2721. Secretion of Sulfocysteine into Extracellular Space
   S-Sulfo-L-Cysteine [cytosol] → S-Sulfo-L-Cysteine [extracellular]
   Evidence: PMID 2621485 Closed in the default model.

2722. Transport of Ubiquinol into Cytosol
   ubiquinol [mitochondria] ⇌ ubiquinol [cytosol]

2723. Transport of Ubiquinone into Mitochondria
   ubiquinone [cytosol] ⇌ ubiquinone [mitochondria]

2724. Transport of 3- (4-Hydroxyphenyl)Pyruvate
   4-hydroxyphenylpyruvate [extracellular] ⇌ 4-hydroxyphenylpyruvate [cytosol]

2725. MAR06781
   4-hydroxyphenylpyruvate [cytosol] + H+ [cytosol] → 4-hydroxyphenylpyruvate [mitochondria] + H+ [mitochondria] Closed in the default model.

2726. Transport of 3-Methyl-2-Oxobutanoate
   3-methyl-2-oxobutyrate [extracellular] ⇌ 3-methyl-2-oxobutyrate [cytosol]

2727. MAR03746
   3-methyl-2-oxobutyrate [cytosol] ⇌ 3-methyl-2-oxobutyrate [mitochondria]

2728. 3-Methyl-2-Oxobutanoate Mitochondrial Transport via Proton Symport
   3-methyl-2-oxobutyrate [cytosol] + H+ [cytosol] → 3-methyl-2-oxobutyrate [mitochondria] + H+ [mitochondria]
   Evidence: PMID 8428987 Closed in the default model.

2729. Transport of 3-Methyl-2-Oxopentanoate
   2-oxo-3-methylvalerate [extracellular] ⇌ 2-oxo-3-methylvalerate [cytosol]

2730. MAR08093
   2-oxo-3-methylvalerate [cytosol] + H+ [cytosol] → 2-oxo-3-methylvalerate [mitochondria] + H+ [mitochondria]

2731. Transport of 4-Methyl-2-Oxopentanoate
   4-methyl-2-oxopentanoate [extracellular] ⇌ 4-methyl-2-oxopentanoate [cytosol]

2732. MAR08099
   4-methyl-2-oxopentanoate [cytosol] + H+ [cytosol] → 4-methyl-2-oxopentanoate [mitochondria] + H+ [mitochondria]

2733. Transport of 5-S-Methyl-5-Thioadenosine
   5-methylthioadenosine [extracellular] → 5-methylthioadenosine [cytosol] Closed in the default model.

2734. Transport of 5-Oxoprolinate
   2 Na+ [extracellular] + 5-oxoproline [extracellular] ⇌ 5-oxoproline [cytosol] + 2 Na+ [cytosol]

2735. Transport of S-Adenosyl-L-Homocysteine
   SAH [extracellular] → SAH [cytosol] Closed in the default model.

2736. Transport of 5-Amino-1- (5-Phospho-D-Ribosyl)Imidazole-4-Carboxamide, EC 1.1.1.44
   AICAR [extracellular] → AICAR [cytosol] Closed in the default model.

2737. Transport of Anthranilate
   anthranilate [extracellular] ⇌ anthranilate [cytosol]

2738. Transport of N-Carbamoyl-L-Aspartate
   N-carbamoyl-L-aspartate [extracellular] → N-carbamoyl-L-aspartate [cytosol] Closed in the default model.

2739. Transport of Glyceraldehyde
   Na+ [extracellular] + glyceraldehyde [extracellular] ⇌ glyceraldehyde [cytosol] + Na+ [cytosol]

2740. Transport of L-Kynurenine
   kynurenine [extracellular] → kynurenine [cytosol]
   Genes: SLC43A1 or SLC43A2 Closed in the default model.

2741. Transport of 3-Ureidopropionate
   H+ [extracellular] + 3-ureidopropionate [extracellular] → 3-ureidopropionate [cytosol] + H+ [cytosol] Closed in the default model.

2742. Transport of 3-Ureidopropionate
   3-ureidopropionate [extracellular] → 3-ureidopropionate [cytosol] Closed in the default model.

2743. Transport of Kynurenic Acid
   4-hydroxy-2-quinolinecarboxylic acid [extracellular] → 4-hydroxy-2-quinolinecarboxylic acid [cytosol] Closed in the default model.

2744. Transport of 3-Hydroxyanthranilate
   3-hydroxyanthranilate [extracellular] ⇌ 3-hydroxyanthranilate [cytosol]

2745. Transport of 2-Phospho-D-Glycerate
   2-phospho-D-glycerate [extracellular] ⇌ 2-phospho-D-glycerate [cytosol]

2746. Transport of Choline Phosphate
   phosphocholine [extracellular] ⇌ phosphocholine [cytosol]

2747. MAR08244
   phosphocholine [cytosol] → phosphocholine [lysosome] Closed in the default model.

2748. MAR08243
   phosphocholine [cytosol] → phosphocholine [Golgi apparatus] Closed in the default model.

2749. Choline Phosphate Intracellular Transport
   phosphocholine [cytosol] → phosphocholine [nucleus] Closed in the default model.

2750. Transport of Cystine
   L-cystathionine [extracellular] ⇌ L-cystathionine [cytosol]

2751. Transport of dCMP
   dCMP [extracellular] → dCMP [cytosol] Closed in the default model.

2752. DCMPtm
   dCMP [mitochondria] ⇌ dCMP [cytosol]

2753. Transport of Dihydroxyacetone Phosphate
   DHAP [extracellular] → DHAP [cytosol] Closed in the default model.

2754. Transport of Dimethylglycine
   dimethylglycine [extracellular] ⇌ dimethylglycine [cytosol]

2755. MAR08438
   dimethylglycine [cytosol] → dimethylglycine [mitochondria] Closed in the default model.

2756. Transport of Fumarate
   fumarate [extracellular] ⇌ fumarate [cytosol]

2757. MAR03971
   fumarate [cytosol] + Pi [mitochondria] → fumarate [mitochondria] + Pi [cytosol]
   Genes: SLC25A10 Closed in the default model.

2758. MAR06521
   fumarate [cytosol] + thiosulfate [mitochondria] → fumarate [mitochondria] + thiosulfate [cytosol]
   Genes: SLC25A10 Closed in the default model.

2759. MAR08741
   fumarate [cytosol] + sulfite [mitochondria] → fumarate [mitochondria] + sulfite [cytosol]
   Genes: SLC25A10 Closed in the default model.

2760. MAR08742
   fumarate [cytosol] + sulfate [mitochondria] → fumarate [mitochondria] + sulfate [cytosol]
   Genes: SLC25A10 Closed in the default model.

2761. Transport of Glycerophosphocholine
   sn-glycerol-3-PC [extracellular] ⇌ sn-glycerol-3-PC [cytosol]

2762. Transport of D-Glucuronate
   glucuronate [extracellular] ⇌ glucuronate [cytosol]

2763. MAR08887
   glucuronate [cytosol] + H+ [cytosol] ⇌ glucuronate [lysosome] + H+ [lysosome]
   Genes: SLC17A5

2764. MAR08886
   glucuronate [cytosol] → glucuronate [endoplasmic reticulum] Closed in the default model.

2765. Transport of Xanthine
   xanthine [extracellular] ⇌ xanthine [cytosol]

2766. MAR04647
   xanthine [cytosol] → xanthine [peroxisome] Closed in the default model.

2767. Transport of XMP
   xanthosine-5-phosphate [extracellular] ⇌ xanthosine-5-phosphate [cytosol]

2768. Transport of Xanthosine
   xanthosine [extracellular] ⇌ xanthosine [cytosol]

2769. Transport of 3-Phospho-D-Glycerate
   3-phospho-D-glycerate [extracellular] ⇌ 3-phospho-D-glycerate [cytosol]

2770. MAR04367
   3-phospho-D-glycerate [cytosol] ⇌ 3-phospho-D-glycerate [mitochondria]
   Evidence: PMID 4358819

2771. Transport of UDP-Glucuronate
   UDP-glucuronate [extracellular] ⇌ UDP-glucuronate [cytosol]

2772. MAR07568, EC 2.4.1.212
   UDP-glucuronate [cytosol] + UDP-N-acetylglucosamine [cytosol] → 2 H+ [cytosol] + hyaluronan biosynthesis, precursor 1 [extracellular] + 2 UDP [cytosol]
   Genes: HAS3 or HAS1 or HAS2 Closed in the default model.

2773. MAR07569, EC 2.4.1.212
   hyaluronan biosynthesis, precursor 1 [extracellular] + UDP-glucuronate [cytosol] + UDP-N-acetylglucosamine [cytosol] → 2 H+ [cytosol] + hyaluronate [extracellular] + 2 UDP [cytosol]
   Genes: HAS3 or HAS1 or HAS2 Closed in the default model.

2774. MAR07570
   hyaluronate [extracellular] → hyaluronate [lysosome]

2775. MAR04123
   UDP-glucuronate [cytosol] → UDP-glucuronate [endoplasmic reticulum]
   Evidence: PMID 16611737, 18307097 Closed in the default model.

2776. Transport of IMP
   IMP [extracellular] ⇌ IMP [cytosol]

2777. Transport of Glycerophosphoric Acid
   sn-glycerol-3-phosphate [extracellular] ⇌ sn-glycerol-3-phosphate [cytosol]

2778. MAR06389
   Pi [mitochondria] + sn-glycerol-3-phosphate [cytosol] → Pi [cytosol] + sn-glycerol-3-phosphate [mitochondria]
   Genes: SLC37A1
   Evidence: PMID 12811562

2779. MAR08891
   sn-glycerol-3-phosphate [cytosol] → sn-glycerol-3-phosphate [mitochondria] Closed in the default model.

2780. MAR05414
   sn-glycerol-3-phosphate [cytosol] → sn-glycerol-3-phosphate [peroxisome]
   Evidence: PMID 17045662 Closed in the default model.

2781. Transport of Nicotinate D-Ribonucleotide
   nicotinate ribonucleotide [extracellular] → nicotinate ribonucleotide [cytosol] Closed in the default model.

2782. MAR04275
   nicotinate ribonucleotide [cytosol] ⇌ nicotinate ribonucleotide [nucleus]

2783. Transport of Orotidylic Acid
   orotidine-5-phosphate [extracellular] → orotidine-5-phosphate [cytosol] Closed in the default model.

2784. Heme Transport by ABCg2
   ATP [cytosol] + H2O [cytosol] + heme [cytosol] → ADP [cytosol] + H+ [cytosol] + heme [extracellular] + Pi [cytosol]
   Genes: ABCG2 Closed in the default model.

2785. Transport of L-Arginosuccinic Acid
   argininosuccinate [cytosol] → argininosuccinate [extracellular]

2786. Transport of Azelaic Acid (C08261, Azelate), Extracellular
   azelaic acid [cytosol] ⇌ azelaic acid [extracellular]

2787. Secretion of 3-Methyl-Thio-Propionate, EC 3.1.1.3
   3-Methyl-Thio-Propionate [cytosol] → 3-Methyl-Thio-Propionate [extracellular]
   Evidence: PMID 3899101, 3085650, 1770796, 3689352 Closed in the default model.

2788. Formation of Glycerol-3-Phosphate, EC 3.1.1.4
   Glycerol 2-Phosphate → sn-glycerol-3-phosphate  (cytosol)
   Evidence: PMID 182119, 3829393 Closed in the default model.

2789. Transport of Phenyl Lactate, EC 3.1.1.4
   H+ [cytosol] + Phenyllactate [cytosol] → H+ [extracellular] + Phenyllactate [extracellular] Closed in the default model.

2790. Transport of 21-Hydroxypregnenolone, Active Transport, EC 3.1.1.4
   21-hydroxypregnenolone [cytosol] + ATP [cytosol] + H2O [cytosol] → ADP [cytosol] + H+ [cytosol] + Pi [cytosol] + 21-hydroxypregnenolone [extracellular] Closed in the default model.

2791. Transport of 21-Hydroxypregnenolone, Diffusion, EC 3.1.1.4
   21-hydroxypregnenolone [cytosol] → 21-hydroxypregnenolone [extracellular] Closed in the default model.

2792. Transport of 3- (4-Hydroxyphenyl)Lactate, EC 3.1.1.4
   4-hydroxyphenyllactate [cytosol] + H+ [cytosol] ⇌ H+ [extracellular] + 4-hydroxyphenyllactate [extracellular]

2793. Transport of 3- (3-Hydroxy-Phenyl)Propionate Hydroxy Derivative Glucuronide into Urine, EC 3.1.1.4
   3-(3-Hydroxy-Phenyl)Propionate Hydroxy Derivative Glucuronide [cytosol] ⇌ 3-(3-Hydroxy-Phenyl)Propionate Hydroxy Derivative Glucuronide [extracellular]
   Evidence: PMID 11375750

2794. Transpot of 3-Hydroxypropionate, EC 3.1.1.4
   hydracrylate [cytosol] ⇌ hydracrylate [extracellular]

2795. Transport of 3-Methoxytyramine, Diffusion, EC 3.1.1.4
   3-methoxytyramine [cytosol] → 3-methoxytyramine [extracellular] Closed in the default model.

2796. Transport of 3-Ureidoisobutyrate, Diffusion, EC 3.1.1.4
   3-ureidoisobutyrate [cytosol] → 3-ureidoisobutyrate [extracellular] Closed in the default model.

2797. Diffusion of 4-Acetamidobutanoate, EC 3.1.1.4
   4-acetamidobutanoate [extracellular] ⇌ 4-acetamidobutanoate [cytosol]

2798. Transport of 4- (Trimethylammonio)Butanoate, Sodium Symport, EC 3.1.1.4
   gamma-butyrobetaine [cytosol] + Na+ [cytosol] → Na+ [extracellular] + gamma-butyrobetaine [extracellular] Closed in the default model.

2799. Transport of 4- (Trimethylammonio)Butanoate, Proton Symport, EC 3.1.1.4
   gamma-butyrobetaine [cytosol] + H+ [cytosol] ⇌ H+ [extracellular] + gamma-butyrobetaine [extracellular]

2800. Transport of 5, 6-Dihydrouracil, Sodium Symport, EC 3.1.1.4
   5,6-Dihydrouracil [cytosol] + Na+ [cytosol] ⇌ Na+ [extracellular] + 5,6-Dihydrouracil [extracellular]

2801. Transport of 5, 6-Dihydrouracil, Diffusion, EC 3.1.1.4
   5,6-Dihydrouracil [cytosol] → 5,6-Dihydrouracil [extracellular] Closed in the default model.

2802. Transport of 5(S)-HPETE, Active Transport, EC 3.1.1.4
   5(S)-HPETE [cytosol] + ATP [cytosol] + H2O [cytosol] → ADP [cytosol] + H+ [cytosol] + Pi [cytosol] + 5(S)-HPETE [extracellular]
   Evidence: PMID 9831619, 5555776, 23104810 Closed in the default model.

2803. Transport of 5(S)-HPETE, Diffusion, EC 3.1.1.4
   5(S)-HPETE [cytosol] ⇌ 5(S)-HPETE [extracellular]

2804. D-Arabitol Transport via Diffusion, EC 3.1.1.4
   D-Arabitol [extracellular] → D-Arabitol [cytosol] Closed in the default model.

2805. D-Arabitol Transport in via Proton Symporter, EC 3.1.1.4
   H+ [extracellular] + D-Arabitol [extracellular] ⇌ H+ [cytosol] + D-Arabitol [cytosol]

2806. Transport of N-Acetyl-L-Glutamate, Diffusion, EC 3.1.1.4
   N-acetyl-L-glutamate [cytosol] → N-acetyl-L-glutamate [extracellular] Closed in the default model.

2807. Intra-Cellular Transport of Acetyl-Glycine, EC 3.1.1.4
   Acetyl-Glycine [mitochondria] ⇌ Acetyl-Glycine [cytosol]
   Evidence: PMID 24816252

2808. Extracellular Transport of Acetyl-Glycine, EC 3.1.1.4
   Acetyl-Glycine [cytosol] ⇌ Acetyl-Glycine [extracellular]
   Evidence: PMID 24816252

2809. Intracellular Transport of Acetyl-Lysine, EC 3.1.1.4
   Acetyl-L-Lysine [mitochondria] → Acetyl-L-Lysine [cytosol] Closed in the default model.

2810. Transport of Acetyl-Lysine, Extracellular, EC 3.1.1.4
   Acetyl-L-Lysine [cytosol] → Acetyl-L-Lysine [extracellular] Closed in the default model.

2811. Diffusion of N(2)-Acetyl-L-Ornithine, EC 3.1.1.4
   N-acetylornithine [cytosol] ⇌ N-acetylornithine [extracellular]

2812. Intra-Cellular Transport of Acetyl-Threonine, EC 3.1.1.4
   Acetyl-Threonine [mitochondria] → Acetyl-Threonine [cytosol]
   Evidence: PMID 24816252 Closed in the default model.

2813. Extracellular Transport of Acetyl-Threonine, EC 3.1.1.4
   Acetyl-Threonine [cytosol] → Acetyl-Threonine [extracellular]
   Evidence: PMID 24816252 Closed in the default model.

2814. Transport of Adipic Acid, Diffusion, EC 3.1.1.4
   Adipic Acid [cytosol] ⇌ Adipic Acid [extracellular]
   Evidence: PMID 20086080, 16829065, 19801636, 10446294

2815. Secretion of 2-Hydroxyadipic Acid, EC 3.1.1.4
   2-Hydroxyadipic Acid [cytosol] → 2-Hydroxyadipic Acid [extracellular] Closed in the default model.

2816. Transport of Allantoin, EC 3.1.1.4
   allantoin [cytosol] ⇌ allantoin [extracellular]

2817. Transport of S-Adenosyl-L-Methionine, Paracellular Transport, EC 3.1.1.4
   SAM [cytosol] ⇌ SAM [extracellular]
   Evidence: PMID 15901349

2818. Secretion of 19-Hydroxyandrost-4-Ene-3, 17-Dione, EC 3.1.2.2
   19-Hydroxyandrost-4-Ene-3,17-Dione [cytosol] → 19-Hydroxyandrost-4-Ene-3,17-Dione [extracellular] Closed in the default model.

2819. Transport of Biliverdin, EC 3.1.2.2
   biliverdin [cytosol] + Na+ [cytosol] → Na+ [extracellular] + biliverdin [extracellular] Closed in the default model.

2820. (S)-2-Aminobutanoate, EC 3.1.2.2
   (S)-2-aminobutanoate [cytosol] ⇌ (S)-2-aminobutanoate [extracellular]

2821. Transport of N-Acetylmethionine, Extracellular, EC 3.1.4.2
   Na+ [cytosol] + N-acetylmethionine [cytosol] → Na+ [extracellular] + N-acetylmethionine [extracellular]
   Genes: SLC13A3
   Evidence: PMID 15337171, 21554324 Closed in the default model.

2822. Transport of N-Acetylmethionine, Intracellular, EC 3.5.1.17
   N-acetylmethionine [cytosol] → N-acetylmethionine [mitochondria]
   Evidence: PMID 15337171, 21554324 Closed in the default model.

2823. Transport of Lithocholate, Intracellular
   lithocholate [endoplasmic reticulum] → lithocholate [cytosol] Closed in the default model.

2824. Transport of Lithocholate, Intracellular
   lithocholate [peroxisome] → lithocholate [cytosol] Closed in the default model.

2825. Transport of Deoxycholate
   3alpha,12alpha-dihydroxy-5beta-cholanate [cytosol] + ATP [cytosol] + H2O [cytosol] → ADP [cytosol] + H+ [cytosol] + Pi [cytosol] + 3alpha,12alpha-dihydroxy-5beta-cholanate [extracellular]
   Genes: ABCB11 or ABCC3 or ABCC11 Closed in the default model.

2826. Transport of 13(S)-HPODE, Active
   13(S)-HPODE [cytosol] + ATP [cytosol] + H2O [cytosol] → ADP [cytosol] + H+ [cytosol] + Pi [cytosol] + 13(S)-HPODE [extracellular]
   Evidence: PMID 9831619, 5555776, 23104810 Closed in the default model.

2827. Transport of 13(S)-HPODE, Diffusion
   13(S)-HPODE [cytosol] ⇌ 13(S)-HPODE [extracellular]

2828. Transport of 5(S)-HETE, Active Transport
   5(S)-HETE [cytosol] + ATP [cytosol] + H2O [cytosol] → ADP [cytosol] + H+ [cytosol] + Pi [cytosol] + 5(S)-HETE [extracellular]
   Evidence: PMID 9831619, 5555776, 23104810 Closed in the default model.

2829. Transport of 5(S)-HETE, Diffusion
   5(S)-HETE [cytosol] ⇌ 5(S)-HETE [extracellular]

2830. Transport of Taurodeoxycholate
   ATP [cytosol] + H2O [cytosol] + taurodeoxycholate [cytosol] → ADP [cytosol] + H+ [cytosol] + Pi [cytosol] + taurodeoxycholate [extracellular]
   Genes: ABCB11 or ABCC3 or ABCC11 Closed in the default model.

2831. Transport of Prostaglandin A2, Intracellular
   prostaglandin A2 [mitochondria] → prostaglandin A2 [cytosol] Closed in the default model.

2832. Transport of Prostaglandin J2, Diffusion
   prostaglandin J2 [cytosol] → prostaglandin J2 [extracellular] Closed in the default model.

2833. Transport of Lipoxin A4, Proton Symport
   H+ [cytosol] + lipoxin A4 [cytosol] ⇌ H+ [extracellular] + lipoxin A4 [extracellular]
   Evidence: PMID 7810593

2834. Transport of Lipoxin B4, Proton Symport
   H+ [cytosol] + lipoxin B4 [cytosol] → H+ [extracellular] + lipoxin B4 [extracellular]
   Evidence: PMID 7810593 Closed in the default model.

2835. Transport of Anandamide, Diffusion
   anandamide [cytosol] ⇌ anandamide [extracellular]
   Evidence: PMID 15979096, 15930521

2836. Transport of 5, 6-EET, Active Transport
   5,6-EET [cytosol] + ATP [cytosol] + H2O [cytosol] → ADP [cytosol] + H+ [cytosol] + Pi [cytosol] + 5,6-EET [extracellular]
   Evidence: PMID 9831619, 5555776, 23104810 Closed in the default model.

2837. Transport of 5, 6-EET, Diffusion
   5,6-EET [cytosol] ⇌ 5,6-EET [extracellular]

2838. Transport of 8, 9-EET, Diffusion
   8,9-EET [cytosol] ⇌ 8,9-EET [extracellular]

2839. Transport of 8, 9-EET, Active Transport
   8,9-EET [cytosol] + ATP [cytosol] + H2O [cytosol] → ADP [cytosol] + H+ [cytosol] + Pi [cytosol] + 8,9-EET [extracellular]
   Evidence: PMID 9831619, 5555776, 23104810 Closed in the default model.

2840. Transport of 9 (10)-Epome, Active Transport
   9(10)-EpOME [cytosol] + ATP [cytosol] + H2O [cytosol] → ADP [cytosol] + H+ [cytosol] + Pi [cytosol] + 9(10)-EpOME [extracellular]
   Evidence: PMID 9831619, 5555776, 23104810 Closed in the default model.

2841. Transport of 9 (10)-Epome, Diffusion
   9(10)-EpOME [cytosol] ⇌ 9(10)-EpOME [extracellular]

2842. Transport of 12 (13)-Epome, FATP
   12(13)-EpOME [cytosol] + ATP [cytosol] + H2O [cytosol] → ADP [cytosol] + H+ [cytosol] + Pi [cytosol] + 12(13)-EpOME [extracellular]
   Evidence: PMID 9831619, 5555776, 23104810 Closed in the default model.

2843. Transport of 12 (13)-Epome, Diffusion
   12(13)-EpOME [cytosol] ⇌ 12(13)-EpOME [extracellular]

2844. Transport of 6-Oxo-Prostaglandin F1Alpha, Intracellular
   6-oxo-prostaglandin F1alpha [endoplasmic reticulum] ⇌ 6-oxo-prostaglandin F1alpha [cytosol]

Subsystem: Transport reactions